One subsystem of AGORA2 Lactobacillus nov ERR2221311, a genome-scale metabolic model of Lactobacillus nov ERR2221311, version 2.01: 6 reactions and 7 genes.
Reactions are grouped by the subsystem they have in other AGORA2 strains.

- H2O + mannotriose (beta-1,4) ⇌ D-Galactose + Melibiose in the cytoplasm. Alpha-galactosidase (EC 3.2.1.22), encoded by ERR2221311.contigs.RAST.CDS.1295.
- D-Mannose 1-phosphate ⇌ D-Mannose 6-phosphate in the cytoplasm. Phosphomannomutase (EC 5.4.2.8), encoded by ERR2221311.contigs.RAST.CDS.645.
- D-Mannose 6-phosphate ⇌ D-Fructose 6-phosphate in the cytoplasm. Mannose-6-Phosphate Isomerase (EC 5.3.1.8), encoded by ERR2221311.contigs.RAST.CDS.444.
- D-Fructose 6-phosphate + phosphate → Acetyl phosphate + D-Erythrose 4-phosphate + H2O in the cytoplasm. D-Fructose-6-phosphate D-erythrose-4-phosphate-lyase (EC 4.1.2.22), encoded by ERR2221311.contigs.RAST.CDS.1648.
- NAD+ + D-glucitol → D-Fructose + H+ + NADH in the cytoplasm. D-Sorbitol Dehydrogenase (D-Fructose Producing) (EC 1.1.1.14, 1.1.1.15), encoded by ERR2221311.contigs.RAST.CDS.1317 or ERR2221311.contigs.RAST.CDS.1753.
- ATP + D-Fructose → ADP + D-Fructose 6-phosphate + H+ in the cytoplasm. Hexokinase (D-Fructose:ATP) (EC 2.7.1.1, 2.7.1.4), encoded by ERR2221311.contigs.RAST.CDS.1319.

Subsystem: Fructose and mannose metabolism